Ubiquinone and other terpenoid-quinone biosynthesis in Halogeometricum borinquense (strain ATCC 700274 / DSM 11551 / JCM 10706 / PR3)
Subsystem of Path2Models BMID000000141897, a genome-scale metabolic model of Halogeometricum borinquense (strain ATCC 700274 / DSM 11551 / JCM 10706 / PR3). It holds 16 reactions and 18 genes.
The model assigns no subsystems; reactions are grouped by the KEGG pathway of their KEGG reaction, so a group may be only a fragment of its pathway. Arrows are two-way because the pipeline did not curate directions.

reaction | equation | compartment | EC | gene rule | PMID
MNXR32993_i: 4-(2-carboxyphenyl)-4-oxobutanoyl-CoA dehydratase (cyclizing) | H2O + 1,4-dihydroxy-2-naphthoyl-CoA(4-) <=> H(+) + 4-(2'-carboxyphenyl)-4-oxobutyryl-CoA | intracellular | 4.1.3.36 | HBOR_RS08525 or MetaCyc_GCNS_1766_MONOMER | -
MNXR33936_i: O-Succinylbenzoate:CoA ligase (AMP-forming) | diphosphate(3-) + AMP + 4-(2'-carboxyphenyl)-4-oxobutyryl-CoA <=> CoA + 2-succinatobenzoate + ATP | intracellular | 6.2.1.26 | menE or MetaCyc_GCNS_1862_MONOMER | -
MNXR3070_i: chorismate hydroxymutase | chorismate(2-) <=> isochorismate(2-) | intracellular | 5.4.4.2, 5.4.99.6 | HBOR_RS08505 or MetaCyc_GCNS_1762_MONOMER | -
MNXR57284_i: 2-succinyl-5-enolpyruvyl-6-hydroxy-3-cyclohexene-1-carboxylate synthase | H(+) + 2-oxoglutarate + isochorismate(2-) <=> CO(2) + 2-succinyl-5-enolpyruvyl-6-hydroxy-3-cyclohexene-1-carboxylate | intracellular | 2.2.1.9 | menD | -
MNXR57288_i: 2-succinyl-6-hydroxy-2,4-cyclohexadiene-1-carboxylate synthase | (1R,6R)-2-(3-carboxylatopropanoyl)-6-hydroxycyclohexa-2,4-diene-1-carboxylate + pyruvate <=> 2-succinyl-5-enolpyruvyl-6-hydroxy-3-cyclohexene-1-carboxylate | intracellular | 4.2.99.20 | MetaCyc_GCNS_1763_MONOMER | -
MNXR59899_i: all-trans-polyprenyl diphosphate:1,4-dihydroxy-2-naphthoate polyprenyltransferase | 1,4-dihydroxy-2-naphthoate + all-trans-Octaprenyl diphosphate <=> diphosphate(3-) + CO(2) + 2-Demethylmenaquinone | intracellular | 2.5.1.74 | HBOR_RS06210 or HBOR_RS08535 | -
MNXR59755_i: S-adenosyl-L-methione:demethylmenaquinone methyltransferase | H(+) + S-adenosyl-L-homocysteine + Menaquinone <=> S-adenosyl-L-methionine + 2-Demethylmenaquinone | intracellular | 2.1.1.163 | HBOR_RS06690 or HBOR_RS13835 | -
MNXR60302_i: R06859 | H(+) + Phylloquinone + S-adenosyl-L-homocysteine <=> S-adenosyl-L-methionine + demethylphylloquinone | intracellular | 2.1.1.163 | HBOR_RS06690 or HBOR_RS13835 | -
MNXR60301_i: R06858 | 1,4-dihydroxy-2-naphthoate + Phytyl diphosphate <=> diphosphate(3-) + CO(2) + demethylphylloquinone | intracellular | 2.5.1.- | HBOR_RS06210 or HBOR_RS08535 | -
MNXR59756_i: Polyisopentenylpyrolinate:4-hydroxybenzoate nonaprenyltransferase | H(+) + diphosphate(3-) + 4-Hydroxy-3-polyprenylbenzoate <=> 4-hydroxybenzoate + all-trans-Polyprenyl diphosphate | intracellular | 2.5.1.-, 2.5.1.39 | HBOR_RS08025 or HBOR_RS08695 | -
MNXR55621_i: all-trans-octaprenyl-diphosphate:4-hydroxybenzoate 3-octaprenyltransferase | 4-hydroxybenzoate + all-trans-Octaprenyl diphosphate <=> diphosphate(3-) + 4-hydroxy-3-octaprenylbenzoate | intracellular | 2.5.1.-, 2.5.1.39 | HBOR_RS08025 or HBOR_RS08695 | -
MNXR59898_i: R05616 | all-trans-Hexaprenyl diphosphate + 4-hydroxybenzoate <=> diphosphate(3-) + 3-hexaprenyl-4-hydroxybenzoate | intracellular | 2.5.1.-, 2.5.1.39 | - | -
MNXR58354_i: solanesyl-diphosphate:4-hydroxybenzoate nonaprenyltransferase | H(+) + diphosphate(3-) + nonaprenyl-4-hydroxybenzoate <=> 4-hydroxybenzoate + Solanesyl diphosphate | intracellular | 2.5.1.39 | - | -
MNXR60917_i: R08774 | S-adenosyl-L-homocysteine + 2-Polyprenyl-3-methyl-6-methoxy-1,4-benzoquinone <=> S-adenosyl-L-methionine + 2-Polyprenyl-6-methoxy-1,4-benzoquinone | intracellular | 2.1.1.201 | HBOR_RS06690 or HBOR_RS13835 | -
MNXR56039_i: methyltransferase | H(+) + S-adenosyl-L-homocysteine + 2-Octaprenyl-3-methyl-6-methoxy-1,4-benzoquinone <=> S-adenosyl-L-methionine + 6-methoxy-2-octaprenyl-1,4-benzoquinone | intracellular | 2.1.1.163, 2.1.1.201 | HBOR_RS06690 or HBOR_RS13835 | -
MNXR32524_i: L-tyrosine:2-oxoglutarate aminotransferase | 2-oxoglutarate + L-tyrosine zwitterion <=> 3-(4-hydroxyphenyl)pyruvate + L-glutamate | intracellular | 2.6.1.1, 2.6.1.5, 2.6.1.57, 2.6.1.9 | HBOR_RS07810 or HBOR_RS10385 or HBOR_RS16960 or hisC | -